Lactobacillus paralimentarius strain KACC 16343 (Tjmoutinho/Lactobacillus): Cysteine and methionine metabolism
Organism: Companilactobacillus paralimentarius
7 reactions and 7 genes.
The model file names no subsystems; reactions are grouped by the subsystem or pathway that their identifiers have in BiGG, VMH, KEGG or MetaCyc, so a group may be only a fragment of its pathway.

1. Methylthioadenosine methylthioribohydrolase (rxn01021_c), EC 3.2.2.16, 3.2.2.9
   H2O + 5-Methylthioadenosine <-> Adenine + 5-Methylthio-D-ribose  (cytosol)
   Genes: 83526_._4_._peg_._539 and 83526_._4_._peg_._539

2. S-Adenosyl-L-homocysteine homocysteinylribohydrolase (rxn00143_c), EC 3.2.2.9
   H2O + S-Adenosyl-homocysteine <-> Adenine + S-Ribosylhomocysteine  (cytosol)
   Genes: 83526_._4_._peg_._539 and 83526_._4_._peg_._539

3. O3-acetyl-L-serine:hydrogen-sulfide 2-amino-2-carboxyethyltransferase (rxn00649_c), EC 2.5.1.47, 2.5.1.65
   H2S + O-Acetyl-L-serine -> Acetate + L-Cysteine  (cytosol)
   Genes: 83526_._4_._peg_._1216

4. ATP:L-methionine S-adenosyltransferase (rxn00126_c), EC 2.5.1.6
   H2O + ATP + L-Methionine -> Phosphate + PPi + S-Adenosyl-L-methionine + H+  (cytosol)
   Genes: 83526_._4_._peg_._2386

5. 3-Mercaptolactate:NAD+ oxidoreductase (rxn02228_c), EC 1.1.1.27
   NAD + 3-Mercaptolactate <-> NADH + H+ + Mercaptopyruvate  (cytosol)
   Genes: 83526_._4_._peg_._646 or 83526_._4_._peg_._844

6. S-Adenosyl-L-homocysteine hydrolase (rxn00141_c), EC 3.3.1.1
   H2O + S-Adenosyl-homocysteine <-> Homocysteine + Adenosine  (cytosol)
   Genes: 83526_._4_._peg_._1975

7. Succinyl-CoA:L-homoserine O-succinyltransferase (rxn01304_c), EC 2.3.1.46
   Succinyl-CoA + L-Homoserine -> CoA + O-Succinyl-L-homoserine  (cytosol)
   Genes: 83526_._4_._peg_._1217